# Metabolic pathways - Capillimicrobium parvum (part 7 of 7)
KEGG pathway sbae01100
Organism: Capillimicrobium parvum (Prokaryotes > Bacteria > Actinomycetota > Capillimicrobium)
Genes are placed on KEGG's reference pathway by orthology. The organism may not use every step.

[Further reactions]
  1-Aminocyclopropane-1-carboxylate <=> 2-Oxobutanoate. 1-Aminocyclopropane-1-carboxylate + H2O <=> 2-Oxobutanoate + Ammonia (R00997, EC 3.5.99.7). Catalysed by 1-aminocyclopropane-1-carboxylate deaminase: acdS (DSM104329_03227).
  CDP-diacylglycerol <=> Phosphatidylglycerophosphate. CDP-diacylglycerol + sn-Glycerol 3-phosphate <=> CMP + Phosphatidylglycerophosphate (R01801, EC 2.7.8.5). Catalysed by CDP-diacylglycerol---glycerol-3-phosphate 3-phosphatidyltransferase: pgsA (DSM104329_04841).
  Cardiolipin <=> Phosphatidylglycerol. 2 Phosphatidylglycerol <=> Cardiolipin + Glycerol (R07390, EC 2.7.8.-). Catalysed by cardiolipin synthase A/B: ywiE (DSM104329_05658).
  D-Glucose 6-phosphate <=> D-Glucose. ATP + D-Glucose <=> ADP + D-Glucose 6-phosphate (R00299, EC 2.7.1.2). Catalysed by glucokinase: glkA.
  D-Glucose 6-phosphate <=> D-Fructose 6-phosphate (R00771, EC 5.3.1.9). Catalysed by glucose-6-phosphate isomerase: pgi.
  D-Glucose 6-phosphate <=> 1D-myo-Inositol 3-phosphate (R07324, EC 5.5.1.4). Catalysed by myo-inositol-1-phosphate synthase: ino1 (DSM104329_00323).
  Glutathione <=> Cys-Gly. Glutathione + H2O <=> Cys-Gly + L-Glutamate (R00494, EC 3.4.19.13). Catalysed by gamma-glutamyltranspeptidase / glutathione hydrolase: acyI (DSM104329_01396), ywrD (DSM104329_02104).
  Cys-Gly <=> Glycine + L-Cysteine. Cys-Gly + H2O <=> L-Cysteine + Glycine (R00899, EC 3.4.11.1). Catalysed by leucyl aminopeptidase: pepA (DSM104329_01416).
  Glutathione <=> (5-L-Glutamyl)-L-amino acid. Glutathione + L-Amino acid <=> Cys-Gly + (5-L-Glutamyl)-L-amino acid (R01262, EC 2.3.2.2). Catalysed by gamma-glutamyltranspeptidase / glutathione hydrolase: acyI, ywrD.
  R-S-Glutathione <=> R-S-Cysteinylglycine. R-S-Glutathione + H2O <=> R-S-Cysteinylglycine + L-Glutamate (R03916, EC 2.3.2.2). Catalysed by gamma-glutamyltranspeptidase / glutathione hydrolase: acyI, ywrD.
  R-S-Cysteinylglycine <=> S-Substituted L-cysteine. R-S-Cysteinylglycine + H2O <=> S-Substituted L-cysteine + Glycine (R04951, EC 3.4.11.1). Catalysed by leucyl aminopeptidase: pepA.
  L-Fucose <=> L-Fuculose (R03163, EC 5.3.1.25, 5.3.1.3). Catalysed by L-fucose/D-arabinose isomerase: fucI (DSM104329_00431).
  (R)-2,3-Dihydroxypropane-1-sulfonate <=> (2R)-3-Sulfolactate. (R)-2,3-Dihydroxypropane-1-sulfonate + 2 NAD+ + H2O <=> (2R)-3-Sulfolactate + 2 NADH + 2 H+ (R09545, EC 1.1.1.308). Catalysed by sulfopropanediol 3-dehydrogenase: hpsN (DSM104329_04999).
  (R)-Malate <=> Pyruvate. (R)-Malate + NAD+ <=> Pyruvate + CO2 + NADH + H+ (R00215, EC 1.1.1.83). Catalysed by tartrate dehydrogenase/decarboxylase / D-malate dehydrogenase: ttuC' (DSM104329_05559).
  4-Carboxy-4-hydroxy-2-oxoadipate <=> Oxaloacetate. 4-Carboxy-4-hydroxy-2-oxoadipate <=> Oxaloacetate + Pyruvate (R00350, EC 4.1.3.17). Catalysed by 4-hydroxy-4-methyl-2-oxoglutarate aldolase: ligK_1.
  L-Asparagine <=> L-Aspartate. L-Asparagine + H2O <=> L-Aspartate + Ammonia (R00485, EC 3.5.1.1). Catalysed by L-asparaginase: ansA (DSM104329_00697).
  Formamide <=> Ammonia. Formamide + H2O <=> Formate + Ammonia (R00524, EC 3.5.1.49). Catalysed by formamidase: amdA_1 (DSM104329_01147), DSM104329_02844, amdA_2 (DSM104329_03449).
  Nitrile <=> Ammonia. Nitrile + 2 H2O <=> Carboxylate + Ammonia (R00540, EC 3.5.5.1). Catalysed by nitrilase: nitA_2.
  L-Asparagine <=> L-Aspartate. ATP + L-Aspartate + L-Glutamine + H2O <=> AMP + Diphosphate + L-Asparagine + L-Glutamate (R00578, EC 6.3.5.4). Catalysed by asparagine synthase (glutamine-hydrolysing): asnB_1 (DSM104329_04181).
  ITP <=> IMP. ITP + H2O <=> IMP + Diphosphate (R00720, EC 3.6.1.66). Catalysed by XTP/dITP diphosphohydrolase: DSM104329_04111.
  ITP <=> IDP. ATP + IDP <=> ADP + ITP (R00722, EC 2.7.4.6). Catalysed by nucleoside-diphosphate kinase: ndk.
  Ethanol <=> Acetaldehyde. Ethanol + NAD+ <=> Acetaldehyde + NADH + H+ (R00754, EC 1.1.1.1). Catalysed by alcohol dehydrogenase: adhD; S-(hydroxymethyl)glutathione dehydrogenase / alcohol dehydrogenase: frmA; acetaldehyde dehydrogenase / alcohol dehydrogenase: adhE; alcohol dehydrogenase, propanol-preferring: adhT_2, adhA.
  Dolichyl phosphate D-mannose <=> GDP-mannose + Dolichyl phosphate. GDP-mannose + Dolichyl phosphate <=> GDP + Dolichyl phosphate D-mannose (R01009, EC 2.4.1.83). Catalysed by dolichol-phosphate mannosyltransferase: ppm1_2 (DSM104329_05613).
  ADP-ribose <=> D-Ribose 5-phosphate. ADP-ribose + H2O <=> AMP + D-Ribose 5-phosphate (R01054, EC 3.6.1.13, 3.6.1.-). Catalysed by ADP-ribose diphosphatase: act (DSM104329_03508).
  Butanal <=> Butanoyl-CoA. Butanal + CoA + NAD+ <=> Butanoyl-CoA + NADH + H+ (R01172, EC 1.2.1.10). Catalysed by acetaldehyde dehydrogenase / alcohol dehydrogenase: adhE; acetaldehyde dehydrogenase: mhpF_1, mhpF_2.
  Cob(I)alamin <=> Cobamide coenzyme. ATP + Cob(I)alamin <=> Triphosphate + Cobamide coenzyme (R01492, EC 2.5.1.17). Catalysed by cob(I)alamin adenosyltransferase: DSM104329_02074.
  Deoxycytidine <=> dCMP. dCMP + H2O <=> Deoxycytidine + Orthophosphate (R01664, EC 3.1.3.5). Catalysed by 5'-nucleotidase: hdpA; 5'/3'-nucleotidase: surE.
  Butanoylphosphate <=> Butanoic acid. ATP + Butanoic acid <=> ADP + Butanoylphosphate (R01688, EC 2.7.2.7). Catalysed by butyrate kinase: buk2 (DSM104329_02552).
  Pyridoxal <=> Pyridoxine. Pyridoxine + NADP+ <=> Pyridoxal + NADPH + H+ (R01708, EC 1.1.1.65). Catalysed by pyridoxine 4-dehydrogenase: pdxI (DSM104329_02897).
  (R)-S-Lactoylglutathione <=> (R)-Lactate. (R)-S-Lactoylglutathione + H2O <=> Glutathione + (R)-Lactate (R01736, EC 3.1.2.6). Catalysed by hydroxyacylglutathione hydrolase: gloC (DSM104329_03556).
  O-Acetyl-L-homoserine <=> L-Homocysteine. O-Acetyl-L-homoserine + Thiosulfate + Thioredoxin + H+ <=> L-Homocysteine + Sulfite + Thioredoxin disulfide + Acetate (R02026). Catalysed by cystathionine gamma-synthase: metB.
  Imidazole-4-acetaldehyde <=> Imidazole-4-acetate. Imidazole-4-acetaldehyde + NAD+ + H2O <=> Imidazole-4-acetate + NADH + H+ (R04065, EC 1.2.1.3). Catalysed by aldehyde dehydrogenase (NAD+): styD_1.
  N-Methylhistamine <=> Methylimidazole acetaldehyde. N-Methylhistamine + H2O + Oxygen <=> Methylimidazole acetaldehyde + Ammonia + Hydrogen peroxide (R04674, EC 1.4.3.4). Catalysed by monoamine oxidase: DSM104329_05364.
  Mannitol <=> D-Mannitol 1-phosphate. D-Mannitol 1-phosphate + H2O <=> Mannitol + Orthophosphate (R02167, EC 3.1.3.22). Catalysed by mannitol-1-/sugar-/sorbitol-6-phosphatase: hxpA (DSM104329_04130).
  Nicotinamide-beta-riboside <=> Nicotinamide. Nicotinamide-beta-riboside + Orthophosphate <=> Nicotinamide + alpha-D-Ribose 1-phosphate (R02294, EC 2.4.2.1). Catalysed by purine-nucleoside phosphorylase: deoD.
  Nicotinamide-beta-riboside <=> Nicotinamide D-ribonucleotide. Nicotinamide D-ribonucleotide + H2O <=> Nicotinamide-beta-riboside + Orthophosphate (R02323, EC 3.1.3.5). Catalysed by 5'-nucleotidase: hdpA; 5'/3'-nucleotidase: surE.
  Nicotinamide D-ribonucleotide <=> NAD+. NAD+ + H2O <=> AMP + Nicotinamide D-ribonucleotide (R00103, EC 3.6.1.22). Catalysed by NAD+ diphosphatase: nudC_2.
  Deoxyuridine <=> dUMP. dUMP + H2O <=> Deoxyuridine + Orthophosphate (R02102, EC 3.1.3.5). Catalysed by 5'-nucleotidase: hdpA; 5'/3'-nucleotidase: surE.
  Deoxyuridine <=> Uracil. Deoxyuridine + Orthophosphate <=> Uracil + 2-Deoxy-D-ribose 1-phosphate (R02484, EC 2.4.2.1). Catalysed by purine-nucleoside phosphorylase: deoD.
  (R)-S-Lactoylglutathione <=> Methylglyoxal. (R)-S-Lactoylglutathione <=> Glutathione + Methylglyoxal (R02530, EC 4.4.1.5). Catalysed by lactoylglutathione lyase: gloA_1 (DSM104329_00469), gloA_2 (DSM104329_00698).
  beta-D-Fructose 6-phosphate <=> alpha-D-Glucose 6-phosphate. alpha-D-Glucose 6-phosphate <=> beta-D-Fructose 6-phosphate (R02740, EC 5.3.1.9). Catalysed by glucose-6-phosphate isomerase: pgi.
  2-Deoxy-D-ribose 1-phosphate <=> 2-Deoxy-D-ribose 5-phosphate (R02749, EC 5.4.2.7). Catalysed by phosphopentomutase: deoB.
  3-Oxoacyl-[acyl-carrier protein] <=> (3R)-3-Hydroxyacyl-[acyl-carrier protein]. (3R)-3-Hydroxyacyl-[acyl-carrier protein] + NADP+ <=> 3-Oxoacyl-[acyl-carrier protein] + NADPH + H+ (R02767, EC 1.1.1.100). Catalysed by 3-oxoacyl-[acyl-carrier protein] reductase: fabG_1, fabG_2, fabG_4, fabG_5, fabG_8, ucpA_2, fabG_9, fabG1, DSM104329_03699, fabG_13, fabG_14, fabG_15.
  UDP-N-acetylmuramoyl-L-alanyl-gamma-D-glutamyl-L-lysine <=> UDPMurNAc(oyl-L-Ala-D-gamma-Glu-L-Lys-D-Ala-D-Ala). ATP + UDP-N-acetylmuramoyl-L-alanyl-gamma-D-glutamyl-L-lysine + D-Alanyl-D-alanine <=> ADP + Orthophosphate + UDPMurNAc(oyl-L-Ala-D-gamma-Glu-L-Lys-D-Ala-D-Ala) (R04573, EC 6.3.2.10). Catalysed by UDP-N-acetylmuramoyl-tripeptide--D-alanyl-D-alanine ligase: murF.
  UDPMurNAc(oyl-L-Ala-D-gamma-Glu-L-Lys-D-Ala-D-Ala) <=> MurAc(oyl-L-Ala-D-gamma-Glu-L-Lys-D-Ala-D-Ala)-diphospho-undecaprenol. UDPMurNAc(oyl-L-Ala-D-gamma-Glu-L-Lys-D-Ala-D-Ala) + di-trans,poly-cis-Undecaprenyl phosphate <=> UMP + MurAc(oyl-L-Ala-D-gamma-Glu-L-Lys-D-Ala-D-Ala)-diphospho-undecaprenol (R05629, EC 2.7.8.13). Catalysed by phospho-N-acetylmuramoyl-pentapeptide-transferase: mraY.
  MurAc(oyl-L-Ala-D-gamma-Glu-L-Lys-D-Ala-D-Ala)-diphospho-undecaprenol <=> Undecaprenyl-diphospho-N-acetylmuramoyl-(N-acetylglucosamine)-L-alanyl-gamma-D-glutamyl-L-lysyl-D-alanyl-D-alanine. MurAc(oyl-L-Ala-D-gamma-Glu-L-Lys-D-Ala-D-Ala)-diphospho-undecaprenol + UDP-N-acetyl-alpha-D-glucosamine <=> Undecaprenyl-diphospho-N-acetylmuramoyl-(N-acetylglucosamine)-L-alanyl-gamma-D-glutamyl-L-lysyl-D-alanyl-D-alanine + UDP (R05662, EC 2.4.1.227). Catalysed by UDP-N-acetylglucosamine--N-acetylmuramyl-(pentapeptide) pyrophosphoryl-undecaprenol N-acetylglucosamine transferase: murG.
  Undecaprenyl-diphospho-N-acetylmuramoyl-(N-acetylglucosamine)-L-alanyl-gamma-D-glutamyl-L-lysyl-D-alanyl-D-alanine <=> Undecaprenyl-diphospho-N-acetylmuramoyl-(N-acetylglucosamine)-L-alanyl-D-isoglutaminyl-L-lysyl-D-alanyl-D-alanine. ATP + Undecaprenyl-diphospho-N-acetylmuramoyl-(N-acetylglucosamine)-L-alanyl-gamma-D-glutamyl-L-lysyl-D-alanyl-D-alanine + Ammonia <=> ADP + Orthophosphate + Undecaprenyl-diphospho-N-acetylmuramoyl-(N-acetylglucosamine)-L-alanyl-D-isoglutaminyl-L-lysyl-D-alanyl-D-alanine (R05030, EC 6.3.5.13). Catalysed by lipid II isoglutaminyl synthase (glutamine-hydrolysing): gatD (DSM104329_03059); lipid II isoglutaminyl synthase (glutamine-hydrolysing): murT (DSM104329_03057).
  XTP <=> Xanthosine 5'-phosphate. XTP + H2O <=> Xanthosine 5'-phosphate + Diphosphate (R02720, EC 3.6.1.66). Catalysed by XTP/dITP diphosphohydrolase: DSM104329_04111.
  5-Hydroxyindoleacetaldehyde <=> Serotonin. Serotonin + H2O + Oxygen <=> 5-Hydroxyindoleacetaldehyde + Ammonia + Hydrogen peroxide (R02908, EC 1.4.3.4). Catalysed by monoamine oxidase: DSM104329_05364.
  Pantetheine <=> Pantetheine 4'-phosphate. ATP + Pantetheine <=> ADP + Pantetheine 4'-phosphate (R02971, EC 2.7.1.33). Catalysed by type III pantothenate kinase: coaX.
  UDP-N-acetylmuramoyl-L-alanine <=> UDP-N-acetylmuramate. ATP + UDP-N-acetylmuramate + L-Alanine <=> ADP + Orthophosphate + UDP-N-acetylmuramoyl-L-alanine (R03193, EC 6.3.2.8). Catalysed by UDP-N-acetylmuramate--alanine ligase: murC (DSM104329_02146).
  O-Acetyl-L-homoserine <=> L-Cystathionine. O-Acetyl-L-homoserine + L-Cysteine <=> L-Cystathionine + Acetate (R03217, EC 2.5.1.48). Catalysed by cystathionine gamma-synthase: metB.
  4-Trimethylammoniobutanal <=> 4-Trimethylammoniobutanoate. 4-Trimethylammoniobutanal + NAD+ + H2O <=> 4-Trimethylammoniobutanoate + NADH + H+ (R03283, EC 1.2.1.3). Catalysed by aldehyde dehydrogenase (NAD+): styD_1.
  3-Hydroxyphenylacetate <=> 3,4-Dihydroxyphenylacetate. 3-Hydroxyphenylacetate + Oxygen + NADH + H+ <=> 3,4-Dihydroxyphenylacetate + NAD+ + H2O (R03299, EC 1.14.14.9). Catalysed by 4-hydroxyphenylacetate 3-monooxygenase: DSM104329_01674, nphA1_1, nphA1_2, nphA1_3.
  2-Carboxy-2,5-dihydro-5-oxofuran-2-acetate <=> 3-Carboxy-cis,cis-muconate (R03307, EC 5.5.1.2). Catalysed by 3-carboxy-cis,cis-muconate cycloisomerase: pcaB_1 (DSM104329_00838), pcaB_2 (DSM104329_04746).
  3-Carboxy-cis,cis-muconate <=> 3,4-Dihydroxybenzoate. 3,4-Dihydroxybenzoate + Oxygen <=> 3-Carboxy-cis,cis-muconate (R01631, EC 1.13.11.3). Catalysed by protocatechuate 3,4-dioxygenase, alpha subunit: pcaG (DSM104329_00842); protocatechuate 3,4-dioxygenase, beta subunit: pcaH (DSM104329_00843).
  2-Carboxy-2,5-dihydro-5-oxofuran-2-acetate <=> 2-Oxo-2,3-dihydrofuran-5-acetate. 2-Carboxy-2,5-dihydro-5-oxofuran-2-acetate <=> 2-Oxo-2,3-dihydrofuran-5-acetate + CO2 (R03470, EC 4.1.1.44). Catalysed by 4-carboxymuconolactone decarboxylase: DSM104329_00841, DSM104329_01208, DSM104329_03738.
  2',3'-Cyclic AMP <=> 3'-AMP. 2',3'-Cyclic AMP + H2O <=> 3'-AMP (R03537, EC 3.1.4.16). Catalysed by 2',3'-cyclic-nucleotide 2'-phosphodiesterase: ymdB (DSM104329_05745).
  3'-AMP <=> Adenosine. 3'-AMP + H2O <=> Adenosine + Orthophosphate (R01562, EC 3.1.3.6). Catalysed by 5'/3'-nucleotidase: surE.
  2',3'-Cyclic UMP <=> 3'-UMP. 2',3'-Cyclic UMP + H2O <=> 3'-UMP (R03538, EC 3.1.4.16). Catalysed by 2',3'-cyclic-nucleotide 2'-phosphodiesterase: ymdB.
  3'-UMP <=> Uridine. 3'-UMP + H2O <=> Uridine + Orthophosphate (R01877, EC 3.1.3.6). Catalysed by 5'/3'-nucleotidase: surE.
  Carbamate <=> Carbamoyl phosphate. ATP + Carbamate <=> ADP + Carbamoyl phosphate (R01395, EC 6.3.5.5). Catalysed by carbamoyl-phosphate synthase large subunit: carB_1; carbamoyl-phosphate synthase small subunit: carA.
  D-Allose 6-phosphate <=> D-Allulose 6-phosphate (R09030, EC 5.3.1.6). Catalysed by ribose 5-phosphate isomerase B: lacB.
  L-Selenocysteine <=> L-Alanine + Hydrogen selenide. L-Selenocysteine + Reduced acceptor <=> Hydrogen selenide + L-Alanine + Acceptor (R03599, EC 4.4.1.16). Catalysed by cysteine desulfurase / selenocysteine lyase: sufS_2 (DSM104329_03105).
  Hydrogen selenide <=> Selenophosphoric acid. ATP + Hydrogen selenide + H2O <=> AMP + Selenophosphoric acid + Orthophosphate (R03595, EC 2.7.9.3). Catalysed by selenide, water dikinase: selD (DSM104329_05281).
  Selenophosphoric acid <=> L-Selenocysteinyl-tRNA(Sec). L-Seryl-tRNA(Sec) + Selenophosphoric acid <=> L-Selenocysteinyl-tRNA(Sec) + Orthophosphate (R08219, EC 2.9.1.1). Catalysed by L-seryl-tRNA(Ser) seleniumtransferase: selA_2 (DSM104329_05288).
  Aminoacetone <=> Methylglyoxal. Aminoacetone + H2O + Oxygen <=> Methylglyoxal + Ammonia + Hydrogen peroxide (R02529, EC 1.4.3.21, 1.4.3.4). Catalysed by monoamine oxidase: DSM104329_05364; primary-amine oxidase: maoII_1, maoI_1, maoII_2, maoII_3, maoI_2.
  Glutaminyl-tRNA <=> L-Glutamyl-tRNA(Gln). Glutaminyl-tRNA + L-Glutamate + Orthophosphate + ADP <=> L-Glutamyl-tRNA(Gln) + L-Glutamine + ATP + H2O (R03905, EC 6.3.5.7). Catalysed by aspartyl-tRNA(Asn)/glutamyl-tRNA(Gln) amidotransferase subunit A: gatA_3 (DSM104329_02640), aam (DSM104329_03786), gatA_6 (DSM104329_05544); aspartyl-tRNA(Asn)/glutamyl-tRNA(Gln) amidotransferase subunit B: gatB (DSM104329_02641); aspartyl-tRNA(Asn)/glutamyl-tRNA(Gln) amidotransferase subunit C: gatC (DSM104329_02639).
  2',3'-Cyclic CMP <=> 3'-CMP. 2',3'-Cyclic CMP + H2O <=> 3'-CMP (R03929, EC 3.1.4.16). Catalysed by 2',3'-cyclic-nucleotide 2'-phosphodiesterase: ymdB.
  3'-CMP <=> Cytidine. 3'-CMP + H2O <=> Cytidine + Orthophosphate (R02370, EC 3.1.3.6). Catalysed by 5'/3'-nucleotidase: surE.
  2-Hydroxyglutarate <=> 2-Hydroxyglutaryl-CoA. Acetyl-CoA + 2-Hydroxyglutarate <=> Acetate + 2-Hydroxyglutaryl-CoA (R04000, EC 2.8.3.12). Catalysed by glutaconate CoA-transferase, subunit A: catI_1 (DSM104329_00846); glutaconate CoA-transferase, subunit B: catJ_1 (DSM104329_00845).
  3-Hydroxyisovaleryl-CoA <=> 3-Methylcrotonyl-CoA. 3-Hydroxyisovaleryl-CoA <=> 3-Methylcrotonyl-CoA + H2O (R04137, EC 4.2.1.17). Catalysed by 3-hydroxyacyl-CoA dehydrogenase / enoyl-CoA hydratase / 3-hydroxybutyryl-CoA epimerase: fadJ_2.
  (2S,3S)-3-Hydroxy-2-methylbutanoyl-CoA <=> 2-Methylacetoacetyl-CoA. (2S,3S)-3-Hydroxy-2-methylbutanoyl-CoA + NAD+ <=> 2-Methylacetoacetyl-CoA + NADH + H+ (R04203, EC 1.1.1.35). Catalysed by 3-hydroxyacyl-CoA dehydrogenase / enoyl-CoA hydratase / 3-hydroxybutyryl-CoA epimerase: fadJ_2.
  (2S,3S)-3-Hydroxy-2-methylbutanoyl-CoA <=> 2-Methylbut-2-enoyl-CoA. (2S,3S)-3-Hydroxy-2-methylbutanoyl-CoA <=> 2-Methylbut-2-enoyl-CoA + H2O (R04204, EC 4.2.1.17). Catalysed by 3-hydroxyacyl-CoA dehydrogenase / enoyl-CoA hydratase / 3-hydroxybutyryl-CoA epimerase: fadJ_2.
  2-Methylbut-2-enoyl-CoA <=> (S)-2-Methylbutanoyl-CoA. (S)-2-Methylbutanoyl-CoA + Acceptor <=> 2-Methylbut-2-enoyl-CoA + Reduced acceptor (R03172, EC 1.3.8.1, 1.3.8.5, 1.3.8.7). Catalysed by butyryl-CoA dehydrogenase: acdA_5; acyl-CoA dehydrogenase: DSM104329_00243, bbsG_1, bbsG_2, mmgC_3, mmgC_4, mmgC_5; short-chain 2-methylacyl-CoA dehydrogenase: bcd.
  4-Hydroxyphenylethanol <=> 4-Hydroxyphenylacetaldehyde. 4-Hydroxyphenylethanol + NAD+ <=> 4-Hydroxyphenylacetaldehyde + NADH + H+ (R04304, EC 1.1.1.90). Catalysed by aryl-alcohol dehydrogenase: xylB_3.
  O-1-Alk-1-enyl-2-acyl-sn-glycero-3-phosphoethanolamine <=> 1-Alkenyl-2-acylglycerol. O-1-Alk-1-enyl-2-acyl-sn-glycero-3-phosphoethanolamine + H2O <=> 1-Alkenyl-2-acylglycerol + Ethanolamine phosphate (R07381, EC 3.1.4.3). Catalysed by phospholipase C: plcB.
  4-Carboxy-4-hydroxy-2-oxoadipate <=> (1E)-4-Oxobut-1-ene-1,2,4-tricarboxylate. 4-Carboxy-4-hydroxy-2-oxoadipate <=> (1E)-4-Oxobut-1-ene-1,2,4-tricarboxylate + H2O (R04478, EC 4.2.1.83). Catalysed by 4-oxalomesaconate hydratase: galB (DSM104329_00730).
  3-(3-Hydroxyphenyl)propanoic acid <=> 3-(2,3-Dihydroxyphenyl)propanoate. 3-(3-Hydroxyphenyl)propanoic acid + Oxygen + NADH + H+ <=> 3-(2,3-Dihydroxyphenyl)propanoate + H2O + NAD+ (R06786, EC 1.14.13.127). Catalysed by 3-(3-hydroxy-phenyl)propionate hydroxylase: tsdB.
  Phenylpropanoate <=> cis-3-(Carboxy-ethyl)-3,5-cyclo-hexadiene-1,2-diol. Phenylpropanoate + Oxygen + NADH + H+ <=> cis-3-(Carboxy-ethyl)-3,5-cyclo-hexadiene-1,2-diol + NAD+ (R06782, EC 1.14.12.19). Catalysed by 3-phenylpropionate/trans-cinnamate dioxygenase ferredoxin reductase component: ddmA1_2; 3-phenylpropionate/trans-cinnamate dioxygenase ferredoxin component: hcaC_2.
  5-Hydroxyindoleacetaldehyde <=> 5-Hydroxyindoleacetate. 5-Hydroxyindoleacetaldehyde + NAD+ + H2O <=> 5-Hydroxyindoleacetate + H+ + NADH (R04903, EC 1.2.1.3). Catalysed by aldehyde dehydrogenase (NAD+): styD_1.
  5-Hydroxykynurenamine <=> 4,6-Dihydroxyquinoline. 5-Hydroxykynurenamine + H2O + Oxygen <=> 4,6-Dihydroxyquinoline + Ammonia + Hydrogen peroxide + H2O (R04908, EC 1.4.3.4). Catalysed by monoamine oxidase: DSM104329_05364.
  Se-Methyl-L-selenocysteine <=> Methaneselenol. Se-Methyl-L-selenocysteine + H2O <=> Pyruvate + Ammonia + Methaneselenol (R09366, EC 4.4.1.1). Catalysed by cystathionine gamma-lyase: metC.
  L-Selenocysteine <=> L-Selenocystathionine. O-Phosphorylhomoserine + L-Selenocysteine <=> L-Selenocystathionine + Orthophosphate (R04944, EC 2.5.1.48). Catalysed by cystathionine gamma-synthase: metB.
  Selenohomocysteine <=> L-Selenomethionine. Selenohomocysteine + 5-Methyltetrahydropteroyltri-L-glutamate <=> L-Selenomethionine + Tetrahydropteroyltri-L-glutamate (R09365, EC 2.1.1.13, 2.1.1.14). Catalysed by 5-methyltetrahydrofolate--homocysteine methyltransferase: metH; 5-methyltetrahydropteroyltriglutamate--homocysteine methyltransferase: DSM104329_00814, DSM104329_00816, xecA1_1, xecA1_2, DSM104329_03215, DSM104329_03690.
  L-Selenomethionine <=> Methaneselenol. L-Selenomethionine + H2O <=> Methaneselenol + Ammonia + 2-Oxobutanoate (R04770, EC 4.4.1.1). Catalysed by cystathionine gamma-lyase: metC.
  L-Selenomethionine <=> Selenomethionyl-tRNA(Met). ATP + L-Selenomethionine + tRNA(Met) <=> AMP + Diphosphate + Selenomethionyl-tRNA(Met) (R04773, EC 6.1.1.10). Catalysed by methionyl-tRNA synthetase: metG (DSM104329_01019).
  L-Selenocysteine <=> L-Selenocystathionine. O-Succinyl-L-homoserine + L-Selenocysteine <=> L-Selenocystathionine + Succinate (R04946, EC 2.5.1.48). Catalysed by cystathionine gamma-synthase: metB.
  2',3'-Cyclic GMP <=> Guanosine 3'-phosphate. 2',3'-Cyclic GMP + H2O <=> Guanosine 3'-phosphate (R05135, EC 3.1.4.16). Catalysed by 2',3'-cyclic-nucleotide 2'-phosphodiesterase: ymdB.
  Guanosine 3'-phosphate <=> Guanosine. Guanosine 3'-phosphate + H2O <=> Guanosine + Orthophosphate (R02148, EC 3.1.3.6). Catalysed by 5'/3'-nucleotidase: surE.
  trans-3-Chloroacrylic acid <=> trans-3-Chloroallyl aldehyde. trans-3-Chloroallyl aldehyde + H2O <=> trans-3-Chloroacrylic acid + 2 H+ (R05237, EC 1.2.1.3). Catalysed by aldehyde dehydrogenase (NAD+): styD_1.
  trans-3-Chloroallyl aldehyde <=> trans-3-Chloro-2-propene-1-ol. trans-3-Chloro-2-propene-1-ol + NAD+ <=> trans-3-Chloroallyl aldehyde + NADH + H+ (R05233, EC 1.1.1.1). Catalysed by alcohol dehydrogenase: adhD; S-(hydroxymethyl)glutathione dehydrogenase / alcohol dehydrogenase: frmA; acetaldehyde dehydrogenase / alcohol dehydrogenase: adhE; alcohol dehydrogenase, propanol-preferring: adhT_2, adhA.
  cis-3-Chloroacrylic acid <=> cis-3-Chloroallyl aldehyde. cis-3-Chloroallyl aldehyde + H2O <=> cis-3-Chloroacrylic acid + 2 H+ (R05238, EC 1.2.1.3). Catalysed by aldehyde dehydrogenase (NAD+): styD_1.
  cis-3-Chloroallyl aldehyde <=> cis-3-Chloro-2-propene-1-ol. cis-3-Chloro-2-propene-1-ol + NAD+ <=> cis-3-Chloroallyl aldehyde + NADH + H+ (R05234, EC 1.1.1.1). Catalysed by alcohol dehydrogenase: adhD; S-(hydroxymethyl)glutathione dehydrogenase / alcohol dehydrogenase: frmA; acetaldehyde dehydrogenase / alcohol dehydrogenase: adhE; alcohol dehydrogenase, propanol-preferring: adhT_2, adhA.
  Chloroacetic acid <=> Chloroacetaldehyde. Chloroacetaldehyde + NAD+ + H2O <=> Chloroacetic acid + NADH + H+ (R05286, EC 1.2.1.3). Catalysed by aldehyde dehydrogenase (NAD+): styD_1.
  Chloroacetic acid <=> Glycolate. Chloroacetic acid + H2O <=> Glycolate + Hydrochloric acid (R05287, EC 3.8.1.2). Catalysed by 2-haloacid dehalogenase: dhlB (DSM104329_00040), hadL (DSM104329_05317).
  Adipyl-CoA <=> 5-Carboxy-2-pentenoyl-CoA. Adipyl-CoA + FAD <=> 5-Carboxy-2-pentenoyl-CoA + FADH2 (R06943, EC 1.3.99.-). Catalysed by acyl-CoA dehydrogenase: carC_1 (DSM104329_02043).
  2-Chloromaleylacetate <=> 2-Maleylacetate. 2-Chloromaleylacetate + NADH <=> 2-Maleylacetate + NAD+ + Cl- (R05355, EC 1.3.1.32). Catalysed by maleylacetate reductase: linF.
  4-Chlorophenol <=> 4-Chlorocatechol. 4-Chlorophenol + Oxygen + NADPH + H+ <=> 4-Chlorocatechol + NADP+ + H2O (R05441, EC 1.14.13.20). Catalysed by 2,4-dichlorophenol 6-monooxygenase: tfdB (DSM104329_02808).
  4-Chlorocatechol <=> 5-Chloro-2-hydroxymuconic semialdehyde. 4-Chlorocatechol + Oxygen <=> 5-Chloro-2-hydroxymuconic semialdehyde (R05406, EC 1.13.11.2). Catalysed by catechol 2,3-dioxygenase: catE_1, catE_2.
  L-Allothreonine <=> Glycine. L-Allothreonine <=> Glycine + Acetaldehyde (R06171, EC 4.1.2.48). Catalysed by threonine aldolase: ltaE.
  (R,R)-Tartaric acid <=> 2-Hydroxy-3-oxosuccinate. (R,R)-Tartaric acid + NAD+ <=> 2-Hydroxy-3-oxosuccinate + NADH + H+ (R06180, EC 1.1.1.93). Catalysed by tartrate dehydrogenase/decarboxylase / D-malate dehydrogenase: ttuC'.
  4-Fluorocatechol <=> 3-Fluoro-cis,cis-muconate. 4-Fluorocatechol + Oxygen <=> 3-Fluoro-cis,cis-muconate (R08115, EC 1.13.11.1). Catalysed by catechol 1,2-dioxygenase: clcA.
  Biotin sulfoxide <=> Biotin. Biotin sulfoxide + NADPH + H+ <=> Biotin + NADP+ + H2O (R10127, EC 1.-.-.-). Catalysed by biotin/methionine sulfoxide reductase: dorA (DSM104329_02449).
  2-Furoyl-CoA <=> S-(5-Hydroxy-2-furoyl)-CoA. 2-Furoyl-CoA + Acceptor + H2O <=> S-(5-Hydroxy-2-furoyl)-CoA + Reduced acceptor (R02987, EC 1.3.99.8). Catalysed by 2-furoyl-CoA dehydrogenase large subunit: cutL_4 (DSM104329_04642); 2-furoyl-CoA dehydrogenase 2Fe-2S iron sulfur subunit: cutS_1 (DSM104329_02310).
  Propan-2-ol <=> Acetone. Propan-2-ol + NAD+ <=> Acetone + NADH + H+ (R10703, EC 1.1.1.-). Catalysed by alcohol dehydrogenase: adh_1 (DSM104329_00263).
  (S)-2-Aminobutanoate <=> 2-Oxobutanoate. (S)-2-Aminobutanoate + 2-Oxoglutarate <=> 2-Oxobutanoate + L-Glutamate (R10991, EC 2.6.1.42). Catalysed by branched-chain amino acid aminotransferase: ilvE_1, ilvE_2.
  Acyl-[acyl-carrier protein] <=> Acyl phosphate. Acyl-[acyl-carrier protein] + Orthophosphate <=> Acyl phosphate + Acyl-carrier protein (R12240, EC 2.3.1.274). Catalysed by phosphate acyltransferase: plsX (DSM104329_02237).
  UDP-N-acetylmuramoyl-L-alanine <=> UDP-N-acetyl-alpha-D-muramoyl-L-alanyl-L-glutamate. ATP + UDP-N-acetylmuramoyl-L-alanine + L-Glutamate <=> ADP + Orthophosphate + UDP-N-acetyl-alpha-D-muramoyl-L-alanyl-L-glutamate (R12272, EC 6.3.2.53). Catalysed by UDP-N-acetylmuramoyl-L-alanine---L-glutamate ligase: murD2 (DSM104329_01985).
  UDP-N-acetyl-alpha-D-muramoyl-L-alanyl-L-glutamate <=> UDP-N-acetylmuramoyl-L-alanyl-D-glutamate. ATP + UDP-N-acetyl-alpha-D-muramoyl-L-alanyl-L-glutamate + H2O <=> AMP + Diphosphate + UDP-N-acetylmuramoyl-L-alanyl-D-glutamate (R12271, EC 5.1.1.23). Catalysed by UDP-N-acetyl-alpha-D-muramoyl-L-alanyl-L-glutamate epimerase: murL (DSM104329_01986).
  Acyl-[acyl-carrier protein] + Malonyl-[acyl-carrier protein] <=> 3-Oxoacyl-[acyl-carrier protein] + CO2 + Acyl-carrier protein (R02768, EC 2.3.1.179). Catalysed by 3-oxoacyl-[acyl-carrier-protein] synthase II: fabF_1, fabF_2.

[Other genes on the map]
  DSM104329_02666: hypothetical protein [K00507; EC 1.14.19.1]
  DSM104329_04027: hypothetical protein [K00507; EC 1.14.19.1]
  DSM104329_04451: hypothetical protein [K00507; EC 1.14.19.1]
  atpH_1 (DSM104329_01445): ATP synthase subunit c [K02110]
  atpA (DSM104329_01448): ATP synthase subunit alpha [K02111; EC 7.1.2.2, 7.2.2.1]
  atpD (DSM104329_01450): ATP synthase subunit beta [K02112; EC 7.1.2.2, 7.2.2.1]
  atpC (DSM104329_01451): F-type H+-transporting ATPase subunit epsilon [K02114]
  atpG (DSM104329_01449): ATP synthase gamma chain [K02115]
  ctaD_1 (DSM104329_00877): Cytochrome c oxidase subunit 1 [K02274; EC 7.1.1.9]
  ctaD_2 (DSM104329_04066): Cytochrome c oxidase subunit 1 [K02274; EC 7.1.1.9]
  ctaD_3 (DSM104329_04073): Cytochrome c oxidase subunit 1 [K02274; EC 7.1.1.9]
  ctaD_4 (DSM104329_04792): putative cytochrome c oxidase subunit 1 [K02274; EC 7.1.1.9]
  ctaE (DSM104329_04075): putative cytochrome c oxidase subunit 3 [K02276; EC 7.1.1.9]
  ndbB_1 (DSM104329_03599): Demethylphylloquinone reductase NdbB [K03885; EC 1.6.5.9]
  ndbB_2 (DSM104329_03913): Demethylphylloquinone reductase NdbB [K03885; EC 1.6.5.9]
  DSM104329_04219: NADH dehydrogenase-like protein [K03885; EC 1.6.5.9]
  qcrB (DSM104329_04787): Cytochrome bc1 complex cytochrome b subunit [K03891; EC 7.1.1.8]
  DSM104329_00642: hypothetical protein [K07260; EC 3.4.17.14]

[Modules complete in this genome]
  Valine/isoleucine biosynthesis, pyruvate => valine / 2-oxobutanoate => isoleucine (M00019)
  GABA (gamma-Aminobutyrate) shunt (M00027)
  Ornithine biosynthesis, glutamate => ornithine (M00028)
  Adenine ribonucleotide biosynthesis, IMP => ADP,ATP (M00049)
  Guanine ribonucleotide biosynthesis, IMP => GDP,GTP (M00050)
  Pyrimidine ribonucleotide biosynthesis, UMP => UDP/UTP,CDP/CTP (M00052)
  beta-Oxidation, acyl-CoA synthesis (M00086)
  C1-unit interconversion, prokaryotes (M00140)
  Cysteine biosynthesis, homocysteine + serine => cysteine (M00338)
  Citrate cycle, first carbon oxidation, oxaloacetate => 2-oxoglutarate (M00010)
  Citrate cycle, second carbon oxidation, 2-oxoglutarate => oxaloacetate (M00011)
  Glycolysis, core module involving three-carbon compounds (M00002)
  Gluconeogenesis, oxaloacetate => fructose-6P (M00003)
  PRPP biosynthesis, ribose-5P => PRPP (M00005)
  Glycolysis (Embden-Meyerhof pathway), glucose => pyruvate (M00001)
  Pantothenate biosynthesis, valine/L-aspartate => pantothenate (M00119)
  Pentose phosphate pathway, non-oxidative phase, fructose-6P => ribose-5P (M00007)
  Citrate cycle (TCA cycle, Krebs cycle) (M00009)
  Proline biosynthesis, glutamate => proline (M00015)
  Lysine biosynthesis, succinyl-DAP pathway, aspartate => lysine (M00016)
  Threonine biosynthesis, aspartate => homoserine => threonine (M00018)
  Assimilatory sulfate reduction, sulfate => H2S (M00176)
  Glycine cleavage system (M00621)
  UDP-Gal biosynthesis, Gal => UDP-Gal (M00554)
  Isoleucine biosynthesis, threonine => 2-oxobutanoate => isoleucine (M00570)
  Catechol meta-cleavage, catechol => acetyl-CoA / 4-methylcatechol => propanoyl-CoA (M00569)
  Leucine biosynthesis, 2-oxoisovalerate => 2-oxoisocaproate (M00432)
  Pyruvate oxidation, pyruvate => acetyl-CoA (M00307)
  beta-Oxidation (M00087)
  Arginine biosynthesis, ornithine => arginine (M00844)
  dTDP-L-Rha biosynthesis, Glc-1P => dTDP-L-Rha (M00793)
  UDP-GlcNAc biosynthesis, prokaryotes, Fru-6P => UDP-GlcNAc (M00909)
  Adenine ribonucleotide degradation, AMP => Urate (M00958)
  Pyridoxal phosphate biosynthesis, R5P + glyceraldehyde-3P + glutamine => pyridoxal-P (M00916)
  UDP-MurNAc biosynthesis, Fru-6P => UDP-MurNAc (M00995)
  GDP-Man biosynthesis, Fru-6P => GDP-Man (M01000)

[Related pathways]
  Glycolysis / Gluconeogenesis; Citrate cycle (TCA cycle); Pentose phosphate pathway; Pentose and glucuronate interconversions; Fructose and mannose metabolism; Galactose metabolism; Ascorbate and aldarate metabolism; Fatty acid biosynthesis; Fatty acid degradation; Ubiquinone and other terpenoid-quinone biosynthesis; Oxidative phosphorylation; Arginine biosynthesis; Purine metabolism; Pyrimidine metabolism; Alanine, aspartate and glutamate metabolism; Glycine, serine and threonine metabolism; Monobactam biosynthesis; Cysteine and methionine metabolism; Valine, leucine and isoleucine degradation; Valine, leucine and isoleucine biosynthesis; Lysine biosynthesis; Lysine degradation; Arginine and proline metabolism; Carbapenem biosynthesis; Histidine metabolism; Tyrosine metabolism; Phenylalanine metabolism; Chlorocyclohexane and chlorobenzene degradation; Benzoate degradation; Fluorobenzoate degradation; Tryptophan metabolism; Phenylalanine, tyrosine and tryptophan biosynthesis; beta-Alanine metabolism; Taurine and hypotaurine metabolism; Selenocompound metabolism; Cyanoamino acid metabolism; D-Amino acid metabolism; Glutathione metabolism; Starch and sucrose metabolism; Amino sugar and nucleotide sugar metabolism; Streptomycin biosynthesis; Polyketide sugar unit biosynthesis; Acarbose and validamycin biosynthesis; Lipopolysaccharide biosynthesis; O-Antigen nucleotide sugar biosynthesis; Peptidoglycan biosynthesis; Teichoic acid biosynthesis; Glycerolipid metabolism; Inositol phosphate metabolism; Glycerophospholipid metabolism; Ether lipid metabolism; alpha-Linolenic acid metabolism; Pyruvate metabolism; Dioxin degradation; Xylene degradation; Toluene degradation; Polycyclic aromatic hydrocarbon degradation; Chloroalkane and chloroalkene degradation; Naphthalene degradation; Aminobenzoate degradation; Glyoxylate and dicarboxylate metabolism; Propanoate metabolism; Styrene degradation; Butanoate metabolism; C5-Branched dibasic acid metabolism; One carbon pool by folate; Methane metabolism; Thiamine metabolism; Riboflavin metabolism; Vitamin B6 metabolism; Nicotinate and nicotinamide metabolism; Pantothenate and CoA biosynthesis; Biotin metabolism; Lipoic acid metabolism; Folate biosynthesis; Atrazine degradation; Porphyrin metabolism; Terpenoid backbone biosynthesis; Limonene degradation; Carotenoid biosynthesis; Pinene, camphor and geraniol degradation; Sesquiterpenoid and triterpenoid biosynthesis; Nitrogen metabolism; Sulfur metabolism; Caprolactam degradation; Biosynthesis of various plant secondary metabolites; Biosynthesis of unsaturated fatty acids; Biosynthesis of vancomycin group antibiotics
